One subsystem of EMBL GEMs Lactobacillus helveticus CAUH18, a genome-scale metabolic model of Lactobacillus helveticus CAUH18: 4 reactions and 5 genes.
The model file names no subsystems; reactions are grouped by the subsystem or pathway that their identifiers have in BiGG, VMH, KEGG or MetaCyc, so a group may be only a fragment of its pathway.

1. Citrate lyase, EC 4.1.3.6
   Citrate => Acetate + Oxaloacetate  (cytosol)
   Genes: citD [WP_003628158_1] and WP_054607412.1 and WP_099046783.1

2. Malate dehydrogenase, EC 1.1.1.37
   L-Malate + NAD+ <=> H+ + NADH + Oxaloacetate  (cytosol)
   Genes: WP_054607529.1

3. FRD, EC 1.3.5.1
   FADH2 + Fumarate => FAD + Succinate  (cytosol)

4. Fumarase, EC 4.2.1.2
   Fumarate + H2O <=> L-Malate  (cytosol)
   Genes: WP_012211762.1

Genes: citD, WP_054607412.1, WP_099046783.1, WP_012211762.1, WP_054607529.1

Subsystem: Citric Acid Cycle